One subsystem of halo_metacycmodel_50 (Halo-GEM), a genome-scale metabolic model of an organism that the file does not name: 8 reactions and 9 genes.

reaction | equation | compartment | EC | gene rule | PMID
2,3-bisphosphoglycerate-independent phosphoglycerate mutase;2,3-bisphosphoglycerate-dependent phosphoglycerate mutase;cofactor-independent phosphoglycerate mutase | 2-phospho-D-glycerate <=> 3-phospho-D-glycerate | system | 5.4.2.12 | g1959 or g3441 | -
enolase;phosphoglycerate enolase;phosphopyruvate hydratase | 2-phospho-D-glycerate <=> phosphoenolpyruvate + H2O | system | 4.2.1.11 | g2690 | -
pyruvate kinase | ADP + phosphoenolpyruvate + H+ => ATP + pyruvate | system | 2.7.1.40 | g1087 or g3400 | -
transketolase;D-fructose 6-phosphate:D-glyceraldehyde-3-phosphate glycolaldehydetransferase | D-erythrose 4-phosphate + D-xylulose 5-phosphate <=> beta-D-fructofuranose 6-phosphate + D-glyceraldehyde 3-phosphate | system | 2.2.1.1 | g1982 | -
transaldolase | Sedoheptulose7-phosphate + D-glyceraldehyde 3-phosphate <=> D-erythrose 4-phosphate + beta-D-fructofuranose 6-phosphate | system | 2.2.1.2 | g3263 | -
transketolase;sedoheptulose-7-phosphate:D-glyceraldehyde-3-phosphate glycoaldehyde transferase | Sedoheptulose7-phosphate + D-glyceraldehyde 3-phosphate <=> ribose-5-phosphate + D-xylulose 5-phosphate | system | 2.2.1.1 | g1982 | -
ribose-5-phosphate isomerase;ribose-5-phosphate isomerase A;ribose 5-phosphate isomerase | ribose-5-phosphate <=> D-ribulose 5-phosphate | system | 5.3.1.6 | g1947 | -
ribulose-phosphate 3-epimerase;ribulose phosphate 3-epimerase;pentose-5-phosphate 3-epimerase | D-ribulose 5-phosphate <=> D-xylulose 5-phosphate | system | 5.1.3.1 | g3197 | -

Subsystem: Rubisco shunt